Model Exported from COBRA Toolbox (hongzhonglu/yeast_GEM_multi_omics_analysis): Transport [c, p]
Organism: Saccharomyces cerevisiae S288C
26 reactions.

- 4-hydroxy-2-oxoglutarate (s_0282) <-> 4-hydroxy-2-oxoglutarate (s_0284) in the cytoplasm. 4-hydroxy-2-oxoglutarate transport, no gene assigned.
- O-acetylcarnitine (s_1237) -> O-acetylcarnitine (s_1235) in the cytoplasm. acetylcarnitine transport, no gene assigned.
- 2-oxoglutarate (s_0180) <-> 2-oxoglutarate (s_0184) in the cytoplasm. AKG transporter, peroxisome, no gene assigned.
- L-aspartate (s_0973) + L-glutamate (s_0995) <-> L-aspartate (s_0976) + L-glutamate (s_0991) in the cytoplasm. aspartate-glutamate transporter, no gene assigned.
- (R)-carnitine (s_0021) -> (R)-carnitine (s_0024) in the cytoplasm. carnitine transport, no gene assigned.
- (R)-carnitine (s_0021) + O-acetylcarnitine (s_1237) -> (R)-carnitine (s_0024) + O-acetylcarnitine (s_1235) in the cytoplasm. carnitine-acetylcarnitine carrier, no gene assigned.
- CO2 (s_0456) <-> CO2 (s_0462) in the cytoplasm. CO2 transport, no gene assigned.
- CoA (s_0534) <-> CoA (s_0529) in the cytoplasm. coenzyme A transport, no gene assigned.
- diphosphate (s_0633) <-> diphosphate (s_0638) in the cytoplasm. diphosphate transport, no gene assigned.
- octanoate (s_1248) <-> octanoate (s_1253) in the cytoplasm. fatty acid transport, no gene assigned.
- glyoxylate (s_0779) <-> glyoxylate (s_0781) in the cytoplasm. glyoxylate transport, no gene assigned.
- H+ (s_0794) <-> H+ (s_0801) in the cytoplasm. H+ diffusion, no gene assigned.
- erythro-4-hydroxy-L-glutamic acid (s_0677) <-> erythro-4-hydroxy-L-glutamic acid (s_0679) in the cytoplasm. L-erythro-4-hydroxyglutamate transport, no gene assigned.
- NMN (s_1224) <-> NMN (s_1228) in the cytoplasm. NMN transport, no gene assigned.
- oxygen (s_1275) <-> oxygen (s_1279) in the cytoplasm. O2 transport, no gene assigned.
- TRX1 disulphide (s_1620) <-> TRX1 disulphide (s_1623) in the cytoplasm. oxidized thioredoxin transport, no gene assigned.
- TRX1 (s_1616) <-> TRX1 (s_1619) in the cytoplasm. reduced thioredoxin transport, no gene assigned.
- L-tyrosine (s_1051) <-> L-tyrosine (s_1054) in the cytoplasm. tyrosine transport, no gene assigned.
- H2O (s_0803) <-> H2O (s_0809) in the cytoplasm. water diffusion, no gene assigned.
- butyrate (s_2828) <-> butyrate (s_2882) in the cytoplasm. butyrate (n-C4:0) transport, cytoplasm-peroxisome, no gene assigned.
- hexanoate (s_2829) <-> hexanoate (s_2883) in the cytoplasm. hexanoate (n-C6:0) transport, cytoplasm-peroxisome, no gene assigned.
- 3-(4-hydroxyphenyl)pyruvate (s_0204) + H+ (s_0794) <-> 3-(4-hydroxyphenyl)pyruvate (s_0206) + H+ (s_0801) in the cytoplasm. 3-(4-hydroxyphenyl)pyruvate transport, no gene assigned.
- propionate (s_4251) <-> propionate (s_4250) in the cytoplasm. propionate transport, cytosol, no gene assigned. added for FA ester pathways (PR #190)
- citrate (s_0522) + isocitrate (s_0942) <-> citrate (s_0525) + isocitrate (s_0940) in the cytoplasm. citrate/isocitrate antiport, no gene assigned.
- (S)-malate (s_0066) + citrate (s_0525) <-> (S)-malate (s_0069) + citrate (s_0522) in the cytoplasm. citrate/malate antiport, no gene assigned.
- (S)-malate (s_0069) + oxaloacetate (s_1271) <-> (S)-malate (s_0066) + oxaloacetate (s_1274) in the cytoplasm. malate/oxaloacetate shuttle, no gene assigned.